One subsystem of iVnat (biosustain/iVnat), a genome-scale metabolic model of an organism or community that the file does not name: 25 reactions and 69 genes.
The model file names no subsystems; reactions are grouped by the subsystem or pathway that their identifiers have in BiGG, VMH, KEGG or MetaCyc, so a group may be only a fragment of its pathway.

- ATP + Oxaloacetate → CO2 + Phosphoenolpyruvate + ADP in the cytosol_0. ATP oxaloacetate carboxy lyase transphosphorylatingphosphoenolpyruvate forming (EC 4.1.1.49), encoded by PN96_RS12890.
- ITP + Oxaloacetate ⇌ CO2 + IDP + Phosphoenolpyruvate in the cytosol_0. ITP oxaloacetate carboxy lyase adding ITP phosphoenolpyruvate forming (EC 4.1.1.32), encoded by PN96_RS12615.
- Pyruvate + ATP ⇌ H plus + Phosphoenolpyruvate + ADP in the cytosol_0. ATP pyruvate 2 O phosphotransferase (EC 2.7.1.40), encoded by PN96_RS03630 or PN96_RS11710 or PN96_RS03630_CDS_1.
- Glyceraldehyde3_phosphate + NAD + Phosphate ⇌ NADH + H plus + 1 3 Bisphospho D glycerate in the cytosol_0. D-Glyceraldehyde-3-phosphate:NAD+ oxidoreductase(phosphorylating) (EC 1.2.1.12, 1.2.1.59), encoded by PN96_RS14135 or PN96_RS03080.
- L_Lactate + NAD ⇌ NADH + H plus + Pyruvate in the cytosol_0. (S)-Lactate:NAD+ oxidoreductase (EC 1.1.1.27), encoded by (PN96_RS17015 or PN96_RS15555) or (PN96_RS17015 or PN96_RS15555).
- beta D Glucose + ATP ⇌ H plus + beta D Glucose 6 phosphate + ADP in the cytosol_0. ATP beta D glucose 6 phosphotransferase (EC 2.7.1.1, 2.7.1.2), encoded by PN96_RS22705 or PN96_RS22705_CDS_1.
- Ethanol + NAD ⇌ NADH + H plus + Acetaldehyde in the cytosol_0. Ethanol:NAD+ oxidoreductase (EC 1.1.1.1, 1.1.1.71), encoded by (PN96_RS04800 or PN96_RS04850_CDS_1 or PN96_RS04850 or PN96_RS22700 or PN96_RS17945_CDS_1 or PN96_RS22450 or PN96_RS07500_CDS_1 or PN96_RS22700_CDS_1 or PN96_RS03235 or PN96_RS22825) or (PN96_RS22825 or PN96_RS03235 or PN96_RS22700_CDS_1 or PN96_RS07500_CDS_1 or PN96_RS17945_CDS_1 or PN96_RS22450 or PN96_RS04850 or PN96_RS22700 or PN96_RS04850_CDS_1 or PN96_RS04800).
- H plus + Pyruvate + TPP → CO2 + 2 Hydroxyethyl ThPP in the cytosol_0. pyruvate thiamin diphosphate acetaldehydetransferase decarboxylating (EC 1.2.4.1, 2.2.1.6, 4.1.1.1), encoded by ((PN96_RS13650 or PN96_RS11720) and (PN96_RS11715 or PN96_RS11715_CDS_1 or PN96_RS13645)) or PN96_RS01365 or (unknown gene and PN96_RS21415).
- Lipoamide + 2 Hydroxyethyl ThPP ⇌ TPP + S_Acetyldihydrolipoamide in the cytosol_0. 2-(alpha-Hydroxyethyl)thiamine diphosphate:lipoamide (EC 1.2.4.1), encoded by PN96_RS01365 or (unknown gene and PN96_RS21415).
- Dihydrolipoamide + Acetyl_CoA ⇌ CoA + S_Acetyldihydrolipoamide in the cytosol_0. acetyl-CoA:enzyme N6-(dihydrolipoyl)lysine S-acetyltransferase (EC 2.3.1.12), encoded by PN96_RS01370 or PN96_RS21420.
- CoA + Acetate + ATP ⇌ PPi + AMP + H plus + Acetyl_CoA in the cytosol_0. Acetate:CoA ligase (AMP-forming) (EC 6.2.1.1), encoded by PN96_RS14410 or PN96_RS21410.
- H plus + 1 3 Bisphospho D glycerate ⇌ DPG in the cytosol_0. 3 phospho D glycerate 1 2 phosphomutase (EC 5.4.2.1, 5.4.2.4), encoded by PN96_RS22960.
- H plus + 1 3 Bisphospho D glycerate + NADPH → NADP + Glyceraldehyde3_phosphate + Phosphate in the cytosol_0. D-Glyceraldehyde-3-phosphate:NADP+ oxidoreductase(phosphorylating) (EC 1.2.1.13, 1.2.1.59), encoded by PN96_RS18175 or (PN96_RS22530 or PN96_RS17885 or PN96_RS23220).
- Glyceraldehyde3_phosphate ⇌ Glycerone_phosphate in the cytosol_0. D glyceraldehyde 3 phosphate aldose ketose isomerase (EC 5.3.1.1), encoded by (PN96_RS22050 or PN96_RS04820) or PN96_RS12250.
- H2O + Acetaldehyde + NAD → NADH + 2 H plus + Acetate in the cytosol_0. Acetaldehyde:NAD+ oxidoreductase (EC 1.2.1.3, 1.2.1.5), encoded by PN96_RS05385 or PN96_RS14135_CDS_1 or PN96_RS19845_CDS_1 or PN96_RS05385_CDS_1 or PN96_RS19845 or PN96_RS08745_CDS_1 or PN96_RS15295_CDS_1 or PN96_RS05075_CDS_1 or PN96_RS15295 or PN96_RS08745.
- beta D Glucose 6 phosphate ⇌ D fructose 6 phosphate in the cytosol_0. beta-D-Glucose 6-phosphate ketol-isomerase (EC 5.3.1.9), encoded by PN96_RS15130 or PN96_RS15130_CDS_1.
- D glucose 6 phosphate ⇌ beta D Glucose 6 phosphate in the cytosol_0. alpha-D-Glucose 6-phosphate ketol-isomerase (EC 5.1.3.15, 5.3.1.9), encoded by PN96_RS15130 or PN96_RS15130_CDS_1.
- 3_Phosphoglycerate + ATP ⇌ 1 3 Bisphospho D glycerate + ADP in the cytosol_0. ATP:3-phospho-D-glycerate 1-phosphotransferase (EC 2.7.2.3), encoded by PN96_RS00920_CDS_1 or PN96_RS00920.
- 2 Phospho D glycerate ⇌ H2O + Phosphoenolpyruvate in the cytosol_0. 2 phospho D glycerate hydro lyase phosphoenolpyruvate forming (EC 4.2.1.11), encoded by PN96_RS01105 or (PN96_RS09010_CDS_1 or PN96_RS09010).
- H2O + Salicin_6P → Saligenin + beta D Glucose 6 phosphate in the cytosol_0. Salicin 6-phosphate glucohydrolase (EC 3.2.1.86), encoded by (PN96_RS17915 or PN96_RS06625 or PN96_RS08795_CDS_1 or PN96_RS17925_CDS_1 or PN96_RS19720 or PN96_RS17925 or PN96_RS08795 or PN96_RS17915_CDS_1) or (PN96_RS17925 or PN96_RS08795 or PN96_RS17915_CDS_1 or PN96_RS17915 or PN96_RS06625 or PN96_RS08795_CDS_1 or PN96_RS17925_CDS_1 or PN96_RS19720).
- Oxaloacetate + GTP → CO2 + GDP + Phosphoenolpyruvate in the cytosol_0. GTP oxaloacetate carboxy lyase adding GTPphosphoenolpyruvate forming (EC 4.1.1.32), encoded by PN96_RS12615.
- Arbutin_6P + H2O → Quinol + beta D Glucose 6 phosphate in the cytosol_0. Arbutin 6-phosphate glucohydrolase (EC 3.2.1.86), encoded by (PN96_RS08795 or PN96_RS17915_CDS_1 or PN96_RS17925 or PN96_RS06625 or PN96_RS17925_CDS_1 or PN96_RS08795_CDS_1 or PN96_RS19720 or PN96_RS17915) or (PN96_RS06625 or PN96_RS08795_CDS_1 or PN96_RS17925_CDS_1 or PN96_RS19720 or PN96_RS17915 or PN96_RS08795 or PN96_RS17915_CDS_1 or PN96_RS17925).
- 2 Phospho D glycerate ⇌ 3_Phosphoglycerate in the cytosol_0. 2-Phospho-D-glycerate 2,3-phosphomutase (EC 5.4.2.1, 5.4.2.11, 5.4.2.12), encoded by PN96_RS14635 or PN96_RS14635_CDS_1.
- Glucose 1 phosphate ⇌ D glucose 6 phosphate in the cytosol_0. alpha-D-Glucose 1-phosphate 1,6-phosphomutase (EC 5.4.2.2, 5.4.2.5), encoded by PN96_RS09435.
- D_Glucose ⇌ beta D Glucose in the cytosol_0. D glucose 1 epimerase (EC 5.1.3.3), encoded by PN96_RS16270.

Genes: PN96_RS12890, PN96_RS01365, PN96_RS21415, PN96_RS12615, PN96_RS03630, PN96_RS11710, PN96_RS03630_CDS_1, PN96_RS17915, PN96_RS06625, PN96_RS08795_CDS_1, PN96_RS17925_CDS_1, PN96_RS19720, PN96_RS17925, PN96_RS08795, PN96_RS17915_CDS_1, PN96_RS14135, PN96_RS03080, PN96_RS05385, PN96_RS14135_CDS_1, PN96_RS19845_CDS_1, PN96_RS05385_CDS_1, PN96_RS19845, PN96_RS08745_CDS_1, PN96_RS15295_CDS_1, PN96_RS05075_CDS_1, PN96_RS15295, PN96_RS08745, PN96_RS15130, PN96_RS15130_CDS_1, PN96_RS17015, PN96_RS15555, PN96_RS22050, PN96_RS04820, PN96_RS12250, PN96_RS01370, PN96_RS21420, PN96_RS22705, PN96_RS22705_CDS_1, PN96_RS00920_CDS_1, PN96_RS00920, PN96_RS14635, PN96_RS14635_CDS_1, PN96_RS04800, PN96_RS04850_CDS_1, PN96_RS04850, PN96_RS22700, PN96_RS17945_CDS_1, PN96_RS22450, PN96_RS07500_CDS_1, PN96_RS22700_CDS_1, PN96_RS03235, PN96_RS22825, PN96_RS13650, PN96_RS11720, PN96_RS11715, PN96_RS11715_CDS_1, PN96_RS13645, PN96_RS01105, PN96_RS09010_CDS_1, PN96_RS09010, PN96_RS14410, PN96_RS21410, PN96_RS22960, PN96_RS18175, PN96_RS22530, PN96_RS17885, PN96_RS23220, PN96_RS09435, PN96_RS16270

Subsystem: Glycolysis / Gluconeogenesis